One subsystem of The Consensus Genome-Scale Metabolic Model of Yeast (hongzhonglu/digital_cell_course), a genome-scale metabolic model of Saccharomyces cerevisiae S288C: 9 reactions.

1. lipid pseudoreaction - merge
   lipid backbone + lipid chain -> lipid  (cytoplasm)
   Evidence: PMID 18687109
   Note: pseudo-reaction part of the SLIMEr formalism (PR #112); units in mg/gDWh

2. biomass pseudoreaction
   55.3 ATP + 55.3 H2O + lipid + protein + carbohydrate + RNA + DNA + cofactor + ion -> 55.3 ADP + biomass + 55.3 H+ + 55.3 phosphate  (cytoplasm)

3. non-growth associated maintenance reaction
   ATP + H2O -> ADP + H+ + phosphate  (cytoplasm)

4. protein pseudoreaction
   0.527012 Ala-tRNA(Ala) + 0.184592 Arg-tRNA(Arg) + 0.11682 Asn-tRNA(Asn) + 0.341731 Asp-tRNA(Asp) + 0.00758126 Cys-tRNA(Cys) + 0.12107 Gln-tRNA(Gln) + 0.34667 Glu-tRNA(Glu) + 0.333575 Gly-tRNA(Gly) + 0.0761572 His-tRNA(His) + 0.22135 Ile-tRNA(Ile) + 0.340467 Leu-tRNA(Leu) + 0.328751 Lys-tRNA(Lys) + 0.0582379 Met-tRNA(Met) + 0.153808 Phe-tRNA(Phe) + 0.189187 Pro-tRNA(Pro) + 0.212964 Ser-tRNA(Ser) + 0.219857 Thr-tRNA(Thr) + 0.0326224 Trp-tRNA(Trp) + 0.117165 Tyr-tRNA(Tyr) + 0.30394 Val-tRNA(Val) -> 0.527012 tRNA(Ala) + 0.184592 tRNA(Arg) + 0.11682 tRNA(Asn) + 0.341731 tRNA(Asp) + 0.00758126 tRNA(Cys) + 0.12107 tRNA(Gln) + 0.34667 tRNA(Glu) + 0.333575 tRNA(Gly) + 0.0761572 tRNA(His) + 0.22135 tRNA(Ile) + 0.340467 tRNA(Leu) + 0.328751 tRNA(Lys) + 0.0582379 tRNA(Met) + 0.153808 tRNA(Phe) + 0.189187 tRNA(Pro) + 0.212964 tRNA(Ser) + 0.219857 tRNA(Thr) + 0.0326224 tRNA(Trp) + 0.117165 tRNA(Tyr) + 0.30394 tRNA(Val) + protein  (cytoplasm)

5. carbohydrate pseudoreaction
   0.748515 (1->3)-beta-D-glucan [cell envelope] + 0.250092 (1->6)-beta-D-glucan [cell envelope] + 0.361415 glycogen [cytoplasm] + 0.71094 mannan [cytoplasm] + 0.138276 trehalose [cytoplasm] -> carbohydrate [cytoplasm]

6. RNA pseudoreaction
   0.0445348 AMP + 0.0432762 CMP + 0.0445348 GMP + 0.0579921 UMP -> RNA  (cytoplasm)

7. DNA pseudoreaction
   0.0036 dAMP + 0.0024 dCMP + 0.0024 dGMP + 0.0036 dTMP -> DNA  (cytoplasm)

8. cofactor pseudoreaction
   0.00019 coenzyme A + 1e-05 FAD + 0.00265 NAD + 0.00015 NADH + 0.00057 NADP(+) + 0.0027 NADPH + 0.00099 riboflavin + 1.2e-06 TDP + 6.34e-05 THF + 1e-06 heme a -> cofactor  (cytoplasm)
   Note: added for BiomassUpdate (PR #174)

9. ion pseudoreaction
   3.04e-05 iron(2+) + 0.00363 potassium + 0.00397 sodium + 0.02 sulphate + 0.00129 chloride + 0.00273 Mn(2+) + 0.000748 Zn(2+) + 0.000217 Ca(2+) + 0.00124254 Mg(2+) + 0.000659 Cu2(+) -> ion  (cytoplasm)
   Note: added for BiomassUpdate (PR #174)

Subsystem: Growth